40041.89 (emmamglass/Bacterial_Pathogens_GENRE_Database): Nicotinate and nicotinamide metabolism
Organism: Streptococcus equi subsp. zooepidemicus
14 reactions and 15 genes.
The model file names no subsystems; reactions are grouped by the subsystem or pathway that their identifiers have in BiGG, VMH, KEGG or MetaCyc, so a group may be only a fragment of its pathway.
Gene identifiers with a prefix, such as pbt:ING2E5B_0323, appear to be sequence matches in KEGG and can belong to other species.

1. NAD diphosphatase (rxn38181_c), EC 3.6.1.22, 3.6.1.9
   H2O + NAD -> AMP + 2 H+ + Nicotinamide ribonucleotide  (cytosol)
   Genes: pbt:ING2E5B_0323

2. Nicotinamide ribonucleotide phosphohydrolase (rxn30860_c), EC 3.1.3.5
   Nicotinamide ribonucleotide + H2O <-> N-Ribosylnicotinamide + Phosphate  (cytosol)
   Genes: paee:R70331_06225 or sequ:Q426_05275 or seq:SZO_08800

3. N-Ribosylnicotinamide:orthophosphate ribosyltransferase (rxn01646_c), EC 2.4.2.1
   Phosphate + N-Ribosylnicotinamide <-> Nicotinamide + H+ + Ribose 1-phosphate  (cytosol)
   Genes: seq:SZO_08090

4. Nicotinamidase (rxn38280_c), EC 3.5.1.19, 3.5.1.4
   H2O + Nicotinamide <-> NH3 + Niacin  (cytosol)
   Genes: ast:Asulf_01056

5. Nicotinate Phosphoribosyltransferase (rxn31946_c), EC 2.4.2.11
   Nicotinate ribonucleotide + PPi <-> Niacin + PRPP  (cytosol)
   Genes: sez:Sez_1574 or aaxa:NCTC10138_01451

6. Nicotinate D-ribonucleoside:orthophosphate ribosyltransferase (rxn01647_c), EC 2.4.2.1
   Nicotinate D-ribonucleoside + Phosphate <-> H+ + Niacin + Ribose 1-phosphate  (cytosol)
   Genes: seq:SZO_08090

7. ATP:N-ribosylnicotinamide 5'-phosphotransferase (rxn01671_c), EC 2.7.1.22
   ATP + N-Ribosylnicotinamide <-> ADP + H+ + Nicotinamide ribonucleotide  (cytosol)
   Genes: smf:Smon_0517

8. Nicotinamide-D-ribonucleotide amidohydrolase (rxn01669_c), EC 3.5.1.42
   H2O + Nicotinamide ribonucleotide <-> NH3 + Nicotinate ribonucleotide  (cytosol)
   Genes: seu:SEQ_2153

9. Nicotinate D-ribonucleotide phosphohydrolase (rxn02400_c), EC 3.1.3.5
   H2O + Nicotinate ribonucleotide -> Nicotinate D-ribonucleoside + Phosphate  (cytosol)
   Genes: paee:R70331_06225 or sequ:Q426_05275 or seq:SZO_08800

10. Deamino-NAD+ nucleotidohydrolase (rxn02154_c), EC 3.6.1.22, 3.6.1.9
   Deamido-NAD + H2O <-> AMP + 2 H+ + Nicotinate ribonucleotide  (cytosol)
   Genes: pbt:ING2E5B_0323

11. Atp:Nicotinamide-Nucleotide Adenylyltransferase, Nucleus (rxn35310_c), EC 2.7.7.1, 2.7.7.18
   ATP + Nicotinate ribonucleotide -> PPi + Deamido-NAD  (cytosol)
   Genes: seq:SZO_02870 or mul:MUL_3692 or lbw:C3V36_10360 or smf:Smon_0517

12. Nad(+) Synthetase (rxn32216_c), EC 6.3.1.5, 6.3.5.1
   ATP + NH3 + Deamido-NAD -> NAD + PPi + AMP + 2 H+  (cytosol)
   Genes: sez:Sez_1573

13. Atp:Nicotinamide-Nucleotide Adenylyltransferase, Nucleus (rxn35311_c), EC 2.7.7.1, 2.7.7.18
   ATP + Nicotinamide ribonucleotide <-> NAD + PPi  (cytosol)
   Genes: seq:SZO_02870 or mul:MUL_3692 or lbw:C3V36_10360 or smf:Smon_0517

14. Rxnbwi-19.X (rxn38696_c), EC 2.7.1.23
   ATP + NAD <-> NADP + ADP + H+  (cytosol)
   Genes: sequ:Q426_03885